One subsystem of R_bromii_L263 (cumbof/muODE), a genome-scale metabolic model of an organism or community that the file does not name: 3 reactions and 2 genes.

- ATP + Formate + Tetrahydrofolate → Phosphate + ADP + 10-Formyltetrahydrofolate in the cytosol. Formate:tetrahydrofolate ligase (ADP-forming) (EC 6.3.4.3), encoded by NZ_DS480316_1_76. KEGG R00943; MetaNetX MNXR99672.
- H2O + 5-10-Methenyltetrahydrofolate ⇌ H+ + 10-Formyltetrahydrofolate in the cytosol. 5,10-Methenyltetrahydrofolate 5-hydrolase(decyclizing) (EC 3.5.4.9), encoded by NZ_DS480316_1_77. KEGG R01655; MetaNetX MNXR101748.
- NADP + 5-10-Methylenetetrahydrofolate ⇌ NADPH + 5-10-Methenyltetrahydrofolate in the cytosol. 5,10-methylenetetrahydrofolate:NADP+ oxidoreductase (EC 1.5.1.5), encoded by NZ_DS480316_1_77. KEGG R01220; MetaNetX MNXR101749.

Genes: NZ_DS480316_1_76, NZ_DS480316_1_77

Subsystem: reductive acetyl coenzyme A pathway I (homoacetogenic bacteria)